Path2Models BMID000000140368: Phenylalanine metabolism
Organism: Chlamydia trachomatis serovar B (strain TZ1A828/OT)
1 reaction and 1 gene.
The model assigns no subsystems; reactions are grouped by the KEGG pathway of their KEGG reaction, so a group may be only a fragment of its pathway. Arrows are two-way because the pipeline did not curate directions.

- 2-oxoglutarate + L-phenylalanine ⇌ keto-phenylpyruvate + L-glutamate in the intracellular. L-Phenylalanine:2-oxoglutarate aminotransferase (EC 2.6.1.1, 2.6.1.24, 2.6.1.42, 2.6.1.5, 2.6.1.57, 2.6.1.58, 2.6.1.60, 2.6.1.7, 2.6.1.9), encoded by MetaCyc_GJU4_672_MONOMER.